# Chloroalkane and chloroalkene degradation - Sphingomonas sp. NIC1
KEGG pathway snj00625
Organism: Sphingomonas sp. NIC1 (Prokaryotes > Bacteria > Alphaproteobacteria > Sphingomonas)
Derived from the reference map by orthology, which does not show that the pathway is active here.
Class: Metabolism > Xenobiotics biodegradation and metabolism

## Reactions
* 2-Chloroethanol => Chloroacetaldehyde. 2-Chloroethanol + 2 Ferricytochrome c <=> Chloroacetaldehyde + 2 Ferrocytochrome c + 2 H+ (R05285, EC 1.1.2.8). Catalysed by alcohol dehydrogenase (cytochrome c): A7E77_00885.
* Chloroacetaldehyde => Chloroacetic acid. Chloroacetaldehyde + NAD+ + H2O <=> Chloroacetic acid + NADH + H+ (R05286, EC 1.2.1.3). Catalysed by aldehyde dehydrogenase (NAD+): A7E77_11225.
* trans-3-Chloro-2-propene-1-ol => trans-3-Chloroallyl aldehyde. trans-3-Chloro-2-propene-1-ol + NAD+ <=> trans-3-Chloroallyl aldehyde + NADH + H+ (R05233, EC 1.1.1.1). Catalysed by S-(hydroxymethyl)glutathione dehydrogenase / alcohol dehydrogenase: A7E77_01325, A7E77_01665.
* trans-3-Chloroallyl aldehyde => trans-3-Chloroacrylic acid. trans-3-Chloroallyl aldehyde + H2O <=> trans-3-Chloroacrylic acid + 2 H+ (R05237, EC 1.2.1.3). Catalysed by aldehyde dehydrogenase (NAD+): A7E77_11225.
* cis-3-Chloro-2-propene-1-ol => cis-3-Chloroallyl aldehyde. cis-3-Chloro-2-propene-1-ol + NAD+ <=> cis-3-Chloroallyl aldehyde + NADH + H+ (R05234, EC 1.1.1.1). Catalysed by S-(hydroxymethyl)glutathione dehydrogenase / alcohol dehydrogenase: A7E77_01325, A7E77_01665.
* cis-3-Chloroallyl aldehyde => cis-3-Chloroacrylic acid. cis-3-Chloroallyl aldehyde + H2O <=> cis-3-Chloroacrylic acid + 2 H+ (R05238, EC 1.2.1.3). Catalysed by aldehyde dehydrogenase (NAD+): A7E77_11225.
